Peptide metabolism in Bacteroides vulgatus dnLKV7
Subsystem of AGORA2 Bacteroides vulgatus dnLKV7, a genome-scale metabolic model of Bacteroides vulgatus dnLKV7, version 2.01. It holds 19 reactions and 7 genes.

1. alpha-amino acid:NAD+ oxidoreductase (deaminating) (AAAOR)
   alpha-Amino acid + H2O + NAD+ ⇌ 2-Oxocarboxylate + NADH + Ammonium  (cytosol)
   Genes: WP_016271851.1

2. Hydrolysis of L-alanyl-L-aspartate (ALAASP1c), EC 3.4.11.23
   L-alanyl-L-aspartate + H2O ⇌ L-alanine + L-aspartate  (cytosol)
   Genes: (C800_RS01370 or C800_RS05120) or C800_RS06735 or (C800_RS08630 or C800_RS18605) or C800_RS09075 or C800_RS09075

3. Hydrolysis of L-alanyl-L-glutamine (ALAGLN1c), EC 3.4.11.23
   L-alanyl-L-glutamine + H2O ⇌ L-alanine + L-glutamine  (cytosol)
   Genes: (C800_RS01370 or C800_RS05120) or C800_RS06735 or (C800_RS08630 or C800_RS18605) or C800_RS09075 or C800_RS09075

4. Hydrolysis of L-alanyl-L-glutamate (ALAGLU1c), EC 3.4.11.23
   L-alanyl-L-glutamate + H2O ⇌ L-alanine + L-glutamate  (cytosol)
   Genes: (C800_RS01370 or C800_RS05120) or C800_RS06735 or (C800_RS08630 or C800_RS18605) or C800_RS09075 or C800_RS09075

5. Hydrolysis of L-alanylglycine (ALAGLY1c), EC 3.4.11.23
   L-alanylglycine + H2O ⇌ L-alanine + Glycine  (cytosol)
   Genes: (C800_RS05120 or C800_RS01370) or C800_RS06735 or (C800_RS18605 or C800_RS08630) or C800_RS09075 or C800_RS09075

6. Hydrolysis of L-alanyl-L-histidine (ALAHIS1c), EC 3.4.11.23
   L-alanyl-L-histidine + H2O ⇌ L-alanine + L-histidine  (cytosol)
   Genes: (C800_RS01370 or C800_RS05120) or C800_RS06735 or (C800_RS18605 or C800_RS08630) or C800_RS09075 or C800_RS09075

7. Hydrolysis of L-alanyl-L-leucine (ALALEU1c), EC 3.4.11.23
   L-alanyl-L-leucine + H2O ⇌ L-alanine + L-leucine  (cytosol)
   Genes: (C800_RS01370 or C800_RS05120) or C800_RS06735 or (C800_RS08630 or C800_RS18605) or C800_RS09075 or C800_RS09075

8. Hydrolysis of L-alanyl-L-threonine (ALATHR1c), EC 3.4.11.23
   L-alanyl-L-threonine + H2O ⇌ L-alanine + L-threonine  (cytosol)
   Genes: (C800_RS01370 or C800_RS05120) or C800_RS06735 or (C800_RS08630 or C800_RS18605) or C800_RS09075 or C800_RS09075

9. Hydrolysis of L-methionyl-L-alanine (METALA1c), EC 3.4.11.23
   H2O + L-methionyl-L-alanine ⇌ L-alanine + L-methionine  (cytosol)
   Genes: (C800_RS05120 or C800_RS01370) or C800_RS06735 or (C800_RS08630 or C800_RS18605) or C800_RS09075 or C800_RS09075

10. Hydrolysis of Glycyl-L-methionine (GLYMET1c), EC 3.4.11.23
   Glycyl-L-methionine + H2O ⇌ Glycine + L-methionine  (cytosol)
   Genes: (C800_RS01370 or C800_RS05120) or C800_RS06735 or (C800_RS18605 or C800_RS08630) or C800_RS09075 or C800_RS09075

11. Hydrolysis of Glycyl-L-asparagine (GLYASN1c), EC 3.4.11.23
   Glycyl-L-asparagine + H2O ⇌ L-asparagine + Glycine  (cytosol)
   Genes: (C800_RS05120 or C800_RS01370) or C800_RS06735 or (C800_RS18605 or C800_RS08630) or C800_RS09075 or C800_RS09075

12. Hydrolysis of Glycyl-L-aspartate (GLYASP1c), EC 3.4.11.23
   Glycyl-L-aspartate + H2O ⇌ L-aspartate + Glycine  (cytosol)
   Genes: (C800_RS05120 or C800_RS01370) or C800_RS06735 or (C800_RS08630 or C800_RS18605) or C800_RS09075 or C800_RS09075

13. Hydrolysis of Glycyl-L-glutamine (GLYGLN1c), EC 3.4.11.23
   Glycyl-L-glutamine + H2O ⇌ L-glutamine + Glycine  (cytosol)
   Genes: (C800_RS01370 or C800_RS05120) or C800_RS06735 or (C800_RS18605 or C800_RS08630) or C800_RS09075 or C800_RS09075

14. Hydrolysis of Glycyl-L-glutamate (GLYGLU1c), EC 3.4.11.23
   Glycyl-L-glutamate + H2O ⇌ L-glutamate + Glycine  (cytosol)
   Genes: (C800_RS01370 or C800_RS05120) or C800_RS06735 or (C800_RS18605 or C800_RS08630) or C800_RS09075 or C800_RS09075

15. Hydrolysis of Glycylleucine (GLYLEUHYDROc), EC 3.4.11.2
   Glycylleucine + H2O ⇌ Glycine + L-leucine  (cytosol)
   Genes: (C800_RS05120 or C800_RS01370) or C800_RS06735 or (C800_RS18605 or C800_RS08630) or C800_RS09075 or C800_RS09075

16. Hydrolysis of Glycylphenylalanine (GLYPHEHYc), EC 3.4.11.2
   Glycylphenylalanine + H2O ⇌ Glycine + L-phenylalanine  (cytosol)
   Genes: (C800_RS01370 or C800_RS05120) or C800_RS06735 or (C800_RS08630 or C800_RS18605) or C800_RS09075 or C800_RS09075

17. Hydrolysis of Prolylglycine (GLYPROPRO1c), EC 3.4.13.18
   Glycylproline + H2O ⇌ Glycine + L-proline  (cytosol)
   Genes: (C800_RS05120 or C800_RS01370) or C800_RS06735 or (C800_RS18605 or C800_RS08630) or C800_RS09075 or C800_RS09075

18. Hydrolysis of Glycyl-L-tyrosine (GLYTYR1c), EC 3.4.11.23
   Glycyl-L-tyrosine + H2O ⇌ Glycine + L-tyrosine  (cytosol)
   Genes: (C800_RS05120 or C800_RS01370) or C800_RS06735 or (C800_RS08630 or C800_RS18605) or C800_RS09075 or C800_RS09075

19. Gly-Cys aminopeptidase (AMPTASEGC)
   Gly-Cys + H2O → L-cysteine + Glycine  (cytosol)
   Genes: (C800_RS05120 or C800_RS01370) or C800_RS06735 or (C800_RS18605 or C800_RS08630) or C800_RS09075 or C800_RS09075